Taurine and hypotaurine metabolism in Lactiplantibacillus plantarum
Subsystem of Lactobacillus plantarum strain MF1298 (Tjmoutinho/Lactobacillus), a genome-scale metabolic model of Lactiplantibacillus plantarum. It holds 3 reactions and 6 genes.
The model file names no subsystems; reactions are grouped by the subsystem or pathway that their identifiers have in BiGG, VMH, KEGG or MetaCyc, so a group may be only a fragment of its pathway.

1. ATP:acetate phosphotransferase, EC 2.7.2.1, 2.7.2.15
   ATP + Acetate <=> ADP + Acetylphosphate  (cytosol)
   Genes: 1590_._323_._peg_._1885 or 1590_._323_._peg_._190 or 1590_._323_._peg_._273

2. acetyl-CoA:phosphate acetyltransferase, EC 2.3.1.8
   Phosphate + Acetyl-CoA <=> CoA + Acetylphosphate  (cytosol)
   Genes: 1590_._323_._peg_._637

3. L-arginine:taurine amidinotransferase, EC 2.1.4.1
   L-Arginine + Taurine <=> Ornithine + Taurocyamine  (cytosol)
   Genes: 1590_._323_._peg_._2182 or 1590_._323_._peg_._3032